Propanoate metabolism in Klebsiella pneumoniae subsp pneumoniae KPNIH6
Subsystem of AGORA2 Klebsiella pneumoniae subsp pneumoniae KPNIH6, a genome-scale metabolic model of Klebsiella pneumoniae subsp pneumoniae KPNIH6, version 2.01. It holds 15 reactions and 44 genes.
Reactions are grouped by the subsystem they have in other AGORA2 strains.

1. S Propane 1 2 diol dehydratase, EC 4.2.1.28
   (S)-propane-1,2-diol → H2O + Propanal  (cytoplasm)
   Genes: KPNIH6_RS25555 or WP_002915744.1 or WP_002917676.1 or KPNIH6_RS18945 or KPNIH6_RS18955 or KPNIH6_RS25565 or WP_002915750.1 or KPNIH6_RS25560 or WP_002915746.1 or KPNIH6_RS18950

2. 1,3-propanediol dehydrogenase, EC 1.1.1.202
   3-Hydroxypropanal + H+ + NADH → Propane-1,3-diol + NAD+  (cytoplasm)

3. 2-Hydroxybutyrate:NAD+ Oxidoreductase, EC 1.1.1.27
   2-Hydroxybutyrate + NAD+ ⇌ 2-Oxobutanoate + H+ + NADH  (cytoplasm)
   Genes: WP_002904491.1 or KPNIH6_RS16095 or KPNIH6_RS06245 or KPNIH6_RS10535

4. 2-Oxobutanoate formate lyase, EC 2.3.1.54
   2-Oxobutanoate + CoA → Formate + Propanoyl-CoA  (cytoplasm)
   Genes: KPNIH6_RS07315 or KPNIH6_RS26485 or KPNIH6_RS12245 or KPNIH6_RS08400

5. 2-Methylcitrate Synthase, EC 2.3.3.5
   H2O + Oxaloacetate + Propanoyl-CoA → 2-methylcitrate(3-) + CoA + H+  (cytoplasm)
   Genes: KPNIH6_RS14105

6. Propanoyl-CoA:FAD 2,3-oxidoreductase
   FAD + Propanoyl-CoA ⇌ FADH2 + acryloyl-CoA(4-)  (cytoplasm)
   Genes: WP_004151338.1 or KPNIH6_RS22540 or KPNIH6_RS22550

7. Phosphate acetyltransferase, EC 2.3.1.8
   phosphate + Propanoyl-CoA → CoA + Propanoyl phosphate  (cytoplasm)
   Genes: WP_002913722.1 or WP_002913196.1 or KPNIH6_RS24085

8. Propionate kinase, EC 2.7.2.1
   ADP + Propanoyl phosphate ⇌ ATP + Propionate  (cytoplasm)
   Genes: WP_002913195.1 or KPNIH6_RS07320 or KPNIH6_RS24090 or WP_002915859.1 or KPNIH6_RS07320 or KPNIH6_RS19030 or WP_002915859.1 or KPNIH6_RS07320

9. Acetate Coenzyme A Ligase (ADP-Forming), EC 6.2.1.13
   ATP + CoA + Propionate → ADP + phosphate + Propanoyl-CoA  (cytoplasm)
   Genes: unknown gene and (KPNIH6_RS13680 or WP_002885145.1)

10. S 2 Methyl 3 oxopropanoyl CoA pyruvate carboxyltransferase
   (S)-methylmalonyl-CoA(5-) + Pyruvate ⇌ Oxaloacetate + Propanoyl-CoA  (cytoplasm)
   Genes: WP_002886928.1 or KPNIH6_RS04025

11. Malonyl CoA pyruvate carboxytransferase
   Malonyl-CoA + Pyruvate ⇌ Acetyl-CoA + Oxaloacetate  (cytoplasm)
   Genes: WP_002886928.1 or KPNIH6_RS04025

12. 3-Hydroxypropionate Dehydrogenase, EC 1.1.1.59
   3-hydroxypropionate + NAD+ ⇌ H+ + 3-oxopropanoate + NADH  (cytoplasm)
   Genes: KPNIH6_RS20900

13. 3-Oxopropanoate:NADP+ oxidoreductase (decarboxylating, CoA-acetylating)
   CoA + 3-oxopropanoate + NADP+ ⇌ H+ + Malonyl-CoA + NADPH  (cytoplasm)
   Genes: WP_002913227.1 or WP_002920570.1 or WP_002905425.1 or KPNIH6_RS18535 or KPNIH6_RS09695

14. Acetoacetyl Coenzyme A:Acetate Coa-Transferase, EC 6.2.1.16
   Acetoacetate + ATP + CoA → Acetoacetyl-CoA + AMP + Diphosphate  (cytoplasm)
   Genes: unknown gene and (WP_002910904.1 or KPNIH6_RS07470 or WP_004150815.1)

15. methylmalonyl-CoA epimerase, EC 5.1.99.1
   (R)-methylmalonyl-CoA(5-) ⇌ (S)-methylmalonyl-CoA(5-)  (cytoplasm)
   Genes: KPNIH6_RS09590